Ascorbate and aldarate metabolism in Streptomyces albus J1074
Subsystem of KEGG-1 (Salb-GEM), a genome-scale metabolic model of Streptomyces albus J1074. It holds 9 reactions and 11 genes.

reaction | equation | compartment | EC | gene rule | PMID
2,5-dioxopentanoate:NADP+ 5-oxidoreductase | H2O + NADP+ + 2,5-Dioxopentanoate <-> NADPH + 2-Oxoglutarate + H+ | system | 1.2.1.3, 1.2.1.26 | WP_003948365.1 or WP_003951158.1 or WP_008410488.1 or WP_003951987.1 or WP_003948551.1 or WP_003951171.1 | -
UDP-glucose:NAD+ 6-oxidoreductase | H2O + 2 NAD+ + UDP-glucose <-> 2 NADH + 2 H+ + UDP-glucuronate | system | 1.1.1.22 | WP_003950401.1 | -
D-Glucuronolactone:NAD+ oxidoreductase | 2 H2O + NAD+ + D-Glucuronolactone <-> NADH + H+ + D-Glucarate | system | 1.2.1.3 | WP_003948365.1 or WP_003951158.1 or WP_008410488.1 or WP_003951987.1 or WP_003948551.1 or WP_003951171.1 | -
L-gulono-1,4-lactone:oxygen 2-oxidoreductase | Oxygen + L-Gulono-1,4-lactone <-> Hydrogen peroxide + L-xylo-Hexulonolactone | system | 1.1.3.8 | WP_003951331.1 | -
rxn00449 | Ascorbate <-> L-xylo-Hexulonolactone | system | 1.1.3.8 | WP_003951331.1 | -
L-ribulose-5-phosphate 4-epimerase | L-Ribulose 5-phosphate <-> D-Xylulose 5-phosphate | system | 5.1.3.4 | WP_003949062.1 | -
rxn02280 | 2 Monodehydroascorbate <-> Ascorbate + Dehydroascorbate | system | 1.11.1.11 | - | -
rxn07486 | Ascorbate + Protein N(pi)-phospho-L-histidine <-> Protein histidine + L-Ascorbate 6-phosphate | system | 2.7.1.194 | WP_003952045.1 or WP_008408358.1 | -
rxn07494 | Ascorbate + 2 Ferricytochrome c -> 2 H+ + 2 Ferrocytochrome c + Dehydroascorbate | system | 1.3.2.3 | - | -